2702.157 (emmamglass/Gardnerella_Pangenome): Pentose phosphate pathway
Organism: Gardnerella vaginalis
13 reactions and 17 genes.
The model file names no subsystems; reactions are grouped by the subsystem or pathway that their identifiers have in BiGG, VMH, KEGG or MetaCyc, so a group may be only a fragment of its pathway.
Identifiers like stur:STURON_00823 are KEGG genes, often of other species, which seem to stand in for this genome's matching genes.

1. Phosphoglucomutase (rxn34262_c), EC 5.4.2.2, 5.4.2.7
   Ribose 1-phosphate <-> alpha-D-Ribose 5-phosphate  (cytosol)
   Genes: stur:STURON_00823 or gvh:HMPREF9231_1168

2. Transketolase (rxn34273_c), EC 2.2.1.1
   D-Xylulose5-phosphate + alpha-D-Ribose 5-phosphate <-> Sedoheptulose7-phosphate + Glyceraldehyde3-phosphate  (cytosol)
   Genes: apv:Apar_0129 or gva:HMPREF0424_0902

3. D-Fructose 6-phosphate:D-glyceraldehyde-3-phosphate glycolaldehyde transferase (rxn27536_c), EC 2.2.1.1
   D-Xylulose5-phosphate + D-Erythrose4-phosphate <-> Glyceraldehyde3-phosphate + 6-O-phosphonato-beta-D-fructofuranose  (cytosol)
   Genes: apv:Apar_0129 or gva:HMPREF0424_0902

4. Transaldolase (rxn33318_c), EC 2.2.1.2
   Glyceraldehyde3-phosphate + Sedoheptulose7-phosphate <-> D-fructose-6-phosphate + D-Erythrose4-phosphate  (cytosol)
   Genes: gvg:HMPREF0421_20790

5. Ribokinase (rxn33469_c), EC 2.7.1.15
   D-Ribose + ATP <-> ribose-5-phosphate + ADP + H+  (cytosol)
   Genes: gva:HMPREF0424_1334 or mbj:KQ51_01759 or phau:PH4a_17015

6. 5-phosphoribose isomerase (rxn38284_c), EC 5.3.1.6
   ribose-5-phosphate <-> D-Ribulose5-phosphate  (cytosol)
   Genes: gva:HMPREF0424_0296

7. Erythrose-4-Phosphate Epimerase (rxn28146_c), EC 5.1.3.1
   D-Ribulose5-phosphate <-> D-Xylulose5-phosphate  (cytosol)
   Genes: gva:HMPREF0424_0803

8. D-Xylulose 5-Phosphate D-Glyceraldehyde-3-Phosphate-Lyase (Adding Phosphate; Acetyl-Phosphate-Forming) (rxn01187_c), EC 4.1.2.22, 4.1.2.9
   Phosphate + D-Xylulose5-phosphate -> H2O + Glyceraldehyde3-phosphate + Acetylphosphate  (cytosol)
   Genes: gvg:HMPREF0421_20576

9. Phosphogluconate Dehydrogenase (Decarboxylating) (rxn38009_c), EC 1.1.1.351, 1.1.1.44
   6-Phospho-D-gluconate + NADP <-> NADPH + CO2 + D-Ribulose5-phosphate  (cytosol)
   Genes: snu:SPNA45_01674 or gva:HMPREF0424_0180

10. 5-phosphoribose pyrophosphorylase (rxn38273_c), EC 2.7.6.1
   ATP + ribose-5-phosphate <-> AMP + H+ + PRPP  (cytosol)
   Genes: gva:HMPREF0424_1175 or gva:HMPREF0424_1015

11. Deoxyribokinase (rxn01987_c), EC 2.7.1.15
   deoxyribose-5-phosphate + ADP + H+ <-> Thyminose + ATP  (cytosol)
   Genes: gva:HMPREF0424_1334 or mbj:KQ51_01759 or phau:PH4a_17015

12. 6-phosphoglucose dehydrogenase (rxn38115_c), EC 1.1.1.49
   NADP + beta-D-Glucose 6-phosphate <-> NADPH + H+ + 6-phospho-D-glucono-1-5-lactone  (cytosol)
   Genes: gva:HMPREF0424_0185

13. 6-Phosphogluconolactonase (rxn19018_c), EC 3.1.1.31
   6-phospho-D-glucono-1-5-lactone + H2O <-> H+ + 6-Phospho-D-gluconate  (cytosol)
   Genes: gva:HMPREF0424_0183

Genes: gva:HMPREF0424_0803, stur:STURON_00823, gvh:HMPREF9231_1168, gva:HMPREF0424_1334, mbj:KQ51_01759, phau:PH4a_17015, snu:SPNA45_01674, gva:HMPREF0424_0180, gva:HMPREF0424_0296, gva:HMPREF0424_1175, gva:HMPREF0424_1015, apv:Apar_0129, gva:HMPREF0424_0902, gvg:HMPREF0421_20576, gva:HMPREF0424_0183, gvg:HMPREF0421_20790, gva:HMPREF0424_0185